One subsystem of AGORA2 Bacillus thuringiensis HD 771, a genome-scale metabolic model of Bacillus thuringiensis HD 771, version 2.01: 119 reactions and 21 genes.

reaction | equation | compartment | EC | gene rule | PMID
2-methylpropionyl-ACPmalonyl-[acyl-carrier-protein] C-acyltransferase (decarboxylating) | 2-methylpropionyl-ACP,isobutyryl-ACP + H+ + Malonyl-[acyl-carrier protein] -> 4-methyl-3-oxo-pentanoyl-ACP + acyl carrier protein + CO2 | cytosol | 2.3.1.41 | BTG_RS14410 and BTG_RS14415 | -
4-methyl-3-oxo-pentanoyl-ACPNADP+ oxidoreductase | 4-methyl-3-oxo-pentanoyl-ACP + H+ + NADPH <-> 4-methyl-3-hydroxy-pentanoyl-ACP + NADP+ | cytosol | 1.1.1.100 | BTG_RS15140 or BTG_RS25455 or BTG_RS28950 or BTG_RS30120 or BTG_RS09780 or BTG_RS01570 | -
3-methylbutanoyl-ACPmalonyl-[acyl-carrier-protein] C-acyltransferase (decarboxylating) | 3-methylbutanoyl-ACP,isovaleryl-ACP + H+ + Malonyl-[acyl-carrier protein] -> 5-methyl-3-oxo-hexanoyl-ACP + acyl carrier protein + CO2 | cytosol | 2.3.1.41 | BTG_RS14410 and BTG_RS14415 | -
5-methyl-3-oxo-hexanoyl-ACPNADP+ oxidoreductase | 5-methyl-3-oxo-hexanoyl-ACP + H+ + NADPH <-> 5-methyl-3-hydroxy-hexanoyl-ACP + NADP+ | cytosol | 1.1.1.100 | BTG_RS30120 or BTG_RS28950 or BTG_RS09780 or BTG_RS01570 or BTG_RS15140 or BTG_RS25455 | -
5-methyl-3-hydroxy-hexanoyl-ACP hydro-lyase | 5-methyl-3-hydroxy-hexanoyl-ACP -> 5-methyl-trans-hex-2-enoyl-ACP + H2O | cytosol | 4.2.1.59 | - | -
5-methyl-trans-hex-2-enoyl-ACPNAD+ oxidoreductase (A-specific) | 5-methyl-trans-hex-2-enoyl-ACP + H+ + NADH -> 5-methyl-hexanoyl-ACP + NAD+ | cytosol | 1.3.1.9 | BTG_RS14200 | -
5-methyl-hexanoyl-ACPmalonyl-[acyl-carrier-protein] C-acyltransferase (decarboxylating) | 5-methyl-hexanoyl-ACP + H+ + Malonyl-[acyl-carrier protein] -> 7-methyl-3-oxo-octanoyl-ACP + acyl carrier protein + CO2 | cytosol | 2.3.1.41 | BTG_RS14410 and BTG_RS14415 | -
7-methyl-3-oxo-octanoyl-ACPNADP+ oxidoreductase | 7-methyl-3-oxo-octanoyl-ACP + H+ + NADPH <-> 7-methyl-3-hydroxy-octanoyl-ACP + NADP+ | cytosol | 1.1.1.100 | BTG_RS15140 or BTG_RS25455 or BTG_RS01570 or BTG_RS30120 or BTG_RS28950 or BTG_RS09780 | -
7-methyl-3-hydroxy-octanoyl-ACP hydro-lyase | 7-methyl-3-hydroxy-octanoyl-ACP -> 7-methyl-trans-oct-2-enoyl-ACP + H2O | cytosol | 4.2.1.59 | - | -
7-methyl-trans-oct-2-enoyl-ACPNAD+ oxidoreductase (A-specific) | 7-methyl-trans-oct-2-enoyl-ACP + H+ + NADH -> 7-methyl-octanoyl-ACP + NAD+ | cytosol | 1.3.1.9 | BTG_RS14200 | -
7-methyl-octanoyl-ACPmalonyl-[acyl-carrier-protein] C-acyltransferase (decarboxylating) | 7-methyl-octanoyl-ACP + H+ + Malonyl-[acyl-carrier protein] -> 9-methyl-3-oxo-decanoyl-ACP + acyl carrier protein + CO2 | cytosol | 2.3.1.41 | BTG_RS14410 and BTG_RS14415 | -
9-methyl-3-oxo-decanoyl-ACPNADP+ oxidoreductase | 9-methyl-3-oxo-decanoyl-ACP + H+ + NADPH <-> 9-methyl-3-hydroxy-decanoyl-ACP + NADP+ | cytosol | 1.1.1.100 | BTG_RS15140 or BTG_RS25455 or BTG_RS01570 or BTG_RS09780 or BTG_RS30120 or BTG_RS28950 | -
9-methyl-3-hydroxy-decanoyl-ACP hydro-lyase | 9-methyl-3-hydroxy-decanoyl-ACP -> 9-methyl-trans-dec-2-enoyl-ACP + H2O | cytosol | 4.2.1.59 | - | -
9-methyl-trans-dec-2-enoyl-ACPNAD+ oxidoreductase (A-specific) | 9-methyl-trans-dec-2-enoyl-ACP + H+ + NADH -> 9-methyl-decanoyl-ACP + NAD+ | cytosol | 1.3.1.9 | BTG_RS14200 | -
9-methyl-decanoyl-ACPmalonyl-[acyl-carrier-protein] C-acyltransferase (decarboxylating) | 9-methyl-decanoyl-ACP + H+ + Malonyl-[acyl-carrier protein] -> 11-methyl-3-oxo-dodecanoyl-ACP + acyl carrier protein + CO2 | cytosol | 2.3.1.41 | BTG_RS14415 and BTG_RS14410 | -
11-methyl-3-oxo-dodecanoyl-ACPNADP+ oxidoreductase | 11-methyl-3-oxo-dodecanoyl-ACP + H+ + NADPH <-> 11-methyl-3-hydroxy-dodecanoyl-ACP + NADP+ | cytosol | 1.1.1.100 | BTG_RS01570 or BTG_RS28950 or BTG_RS30120 or BTG_RS09780 or BTG_RS15140 or BTG_RS25455 | -
11-methyl-3-hydroxy-dodecanoyl-ACP hydro-lyase | 11-methyl-3-hydroxy-dodecanoyl-ACP -> 11-methyl-trans-dodec-2-enoyl-ACP + H2O | cytosol | 4.2.1.59 | - | -
11-methyl-trans-dodec-2-enoyl-ACPNAD+ oxidoreductase (A-specific) | 11-methyl-trans-dodec-2-enoyl-ACP + H+ + NADH -> 11-methyl-dodecanoyl-ACP + NAD+ | cytosol | 1.3.1.9 | BTG_RS14200 | -
11-methyl-dodecanoyl-ACPmalonyl-[acyl-carrier-protein] C-acyltransferase (decarboxylating) | 11-methyl-dodecanoyl-ACP + H+ + Malonyl-[acyl-carrier protein] -> 13-methyl-3-oxo-tetra-decanoyl-ACP + acyl carrier protein + CO2 | cytosol | 2.3.1.41 | BTG_RS14410 and BTG_RS14415 | -
13-methyl-3-oxo-tetra-decanoyl-ACPNADP+ oxidoreductase | 13-methyl-3-oxo-tetra-decanoyl-ACP + H+ + NADPH <-> 13-methyl-3-hydroxy-tetra-decanoyl-ACP + NADP+ | cytosol | 1.1.1.100 | BTG_RS15140 or BTG_RS25455 or BTG_RS09780 or BTG_RS30120 or BTG_RS28950 or BTG_RS01570 | -
13-methyl-3-hydroxy-tetra-decanoyl-ACP hydro-lyase | 13-methyl-3-hydroxy-tetra-decanoyl-ACP -> 13-methyl-trans-tetra-dec-2-enoyl-ACP + H2O | cytosol | 4.2.1.59 | - | -
13-methyl-trans-tetra-dec-2-enoyl-ACPNAD+ oxidoreductase (A-specific) | 13-methyl-trans-tetra-dec-2-enoyl-ACP + H+ + NADH -> 13-methyl-tetra-decanoyl-ACP + NAD+ | cytosol | 1.3.1.9 | BTG_RS14200 | -
13-methyl-tetra-decanoyl-ACPmalonyl-[acyl-carrier-protein] C-acyltransferase (decarboxylating) | 13-methyl-tetra-decanoyl-ACP + H+ + Malonyl-[acyl-carrier protein] -> 15-methyl-3-oxo-hexa-decanoyl-ACP + acyl carrier protein + CO2 | cytosol | 2.3.1.41 | BTG_RS14415 and BTG_RS14410 | -
15-methyl-3-oxo-hexa-decanoyl-ACPNADP+ oxidoreductase | 15-methyl-3-oxo-hexa-decanoyl-ACP + H+ + NADPH <-> 15-methyl-3-hydroxy-hexa-decanoyl-ACP + NADP+ | cytosol | 1.1.1.100 | BTG_RS25455 or BTG_RS15140 or BTG_RS01570 or BTG_RS30120 or BTG_RS09780 or BTG_RS28950 | -
15-methyl-3-hydroxy-hexa-decanoyl-ACP hydro-lyase | 15-methyl-3-hydroxy-hexa-decanoyl-ACP -> 15-methyl-trans-hexa-dec-2-enoyl-ACP + H2O | cytosol | 4.2.1.59 | - | -
15-methyl-trans-hexa-dec-2-enoyl-ACPNAD+ oxidoreductase (A-specific) | 15-methyl-trans-hexa-dec-2-enoyl-ACP + H+ + NADH -> 15-methyl-hexa-decanoyl-ACP + NAD+ | cytosol | 1.3.1.9 | BTG_RS14200 | -
4-methyl-3-oxo-hexanoyl-ACPmalonyl-[acyl-carrier-protein] C-acyltransferase (decarboxylating) | 2-methylbutanoyl-ACP,2-methylbutyryl-ACP + H+ + Malonyl-[acyl-carrier protein] -> 4-methyl-3-oxo-hexanoyl-ACP + acyl carrier protein + CO2 | cytosol | 2.3.1.41 | BTG_RS14410 and BTG_RS14415 | -
4-methyl-3-oxo-hexanoyl-ACPNADP+ oxidoreductase | 4-methyl-3-oxo-hexanoyl-ACP + H+ + NADPH <-> 4-methyl-3-hydroxy-hexanoyl-ACP + NADP+ | cytosol | 1.1.1.100 | BTG_RS09780 or BTG_RS30120 or BTG_RS28950 or BTG_RS01570 or BTG_RS25455 or BTG_RS15140 | -
4-methyl-3-hydroxy-hexanoyl-ACP hydro-lyase | 4-methyl-3-hydroxy-hexanoyl-ACP -> 4-methyl-trans-hex-2-enoyl-ACP + H2O | cytosol | 4.2.1.59 | - | -
4-methyl-trans-hex-2-enoyl-ACPNAD+ oxidoreductase (A-specific) | 4-methyl-trans-hex-2-enoyl-ACP + H+ + NADH -> 4-methyl-hexanoyl-ACP + NAD+ | cytosol | 1.3.1.9 | BTG_RS14200 | -
4-methyl-hexanoyl-ACPmalonyl-[acyl-carrier-protein] C-acyltransferase (decarboxylating) | 4-methyl-hexanoyl-ACP + H+ + Malonyl-[acyl-carrier protein] -> 6-methyl-3-oxo-octanoyl-ACP + acyl carrier protein + CO2 | cytosol | 2.3.1.41 | BTG_RS14415 and BTG_RS14410 | -
6-methyl-3-oxo-octanoyl-ACPNADP+ oxidoreductase | 6-methyl-3-oxo-octanoyl-ACP + H+ + NADPH <-> 6-methyl-3-hydroxy-octanoyl-ACP + NADP+ | cytosol | 1.1.1.100 | BTG_RS01570 or BTG_RS28950 or BTG_RS30120 or BTG_RS09780 or BTG_RS15140 or BTG_RS25455 | -
6-methyl-3-hydroxy-octanoyl-ACP hydro-lyase | 6-methyl-3-hydroxy-octanoyl-ACP -> 6-methyl-trans-oct-2-enoyl-ACP + H2O | cytosol | 4.2.1.59 | - | -
6-methyl-trans-oct-2-enoyl-ACPNAD+ oxidoreductase (A-specific) | 6-methyl-trans-oct-2-enoyl-ACP + H+ + NADH -> 6-methyl-octanoyl-ACP + NAD+ | cytosol | 1.3.1.9 | BTG_RS14200 | -
6-methyl-octanoyl-ACPmalonyl-[acyl-carrier-protein] C-acyltransferase (decarboxylating) | 6-methyl-octanoyl-ACP + H+ + Malonyl-[acyl-carrier protein] -> 8-methyl-3-oxo-decanoyl-ACP + acyl carrier protein + CO2 | cytosol | 2.3.1.41 | BTG_RS14410 and BTG_RS14415 | -
8-methyl-3-oxo-decanoyl-ACPNADP+ oxidoreductase | 8-methyl-3-oxo-decanoyl-ACP + H+ + NADPH <-> 8-methyl-3-hydroxy-decanoyl-ACP + NADP+ | cytosol | 1.1.1.100 | BTG_RS25455 or BTG_RS15140 or BTG_RS01570 or BTG_RS28950 or BTG_RS30120 or BTG_RS09780 | -
8-methyl-3-hydroxy-decanoyl-ACP hydro-lyase | 8-methyl-3-hydroxy-decanoyl-ACP -> 8-methyl-trans-dec-2-enoyl-ACP + H2O | cytosol | 4.2.1.59 | - | -
8-methyl-trans-dec-2-enoyl-ACPNAD+ oxidoreductase (A-specific) | 8-methyl-trans-dec-2-enoyl-ACP + H+ + NADH -> 8-methyl-decanoyl-ACP + NAD+ | cytosol | 1.3.1.9 | BTG_RS14200 | -
8-methyl-decanoyl-ACPmalonyl-[acyl-carrier-protein] C-acyltransferase (decarboxylating) | 8-methyl-decanoyl-ACP + H+ + Malonyl-[acyl-carrier protein] -> 10-methyl-3-oxo-dodecanoyl-ACP + acyl carrier protein + CO2 | cytosol | 2.3.1.41 | BTG_RS14415 and BTG_RS14410 | -
10-methyl-3-oxo-dodecanoyl-ACPNADP+ oxidoreductase | 10-methyl-3-oxo-dodecanoyl-ACP + H+ + NADPH <-> 10-methyl-3-hydroxy-dodecanoyl-ACP + NADP+ | cytosol | 1.1.1.100 | BTG_RS15140 or BTG_RS25455 or BTG_RS01570 or BTG_RS30120 or BTG_RS28950 or BTG_RS09780 | -
10-methyl-3-hydroxy-dodecanoyl-ACP hydro-lyase | 10-methyl-3-hydroxy-dodecanoyl-ACP -> 10-methyl-trans-dodec-2-enoyl-ACP + H2O | cytosol | 4.2.1.59 | - | -
10-methyl-trans-dodec-2-enoyl-ACPNAD+ oxidoreductase (A-specific) | 10-methyl-trans-dodec-2-enoyl-ACP + H+ + NADH -> 10-methyl-dodecanoyl-ACP + NAD+ | cytosol | 1.3.1.9 | BTG_RS14200 | -
10-methyl-dodecanoyl-ACPmalonyl-[acyl-carrier-protein] C-acyltransferase (decarboxylating) | 10-methyl-dodecanoyl-ACP + H+ + Malonyl-[acyl-carrier protein] -> 12-methyl-3-oxo-tetra-decanoyl-ACP + acyl carrier protein + CO2 | cytosol | 2.3.1.41 | BTG_RS14415 and BTG_RS14410 | -
12-methyl-3-oxo-tetra-decanoyl-ACPNADP+ oxidoreductase | 12-methyl-3-oxo-tetra-decanoyl-ACP + H+ + NADPH <-> 12-methyl-3-hydroxy-tetra-decanoyl-ACP + NADP+ | cytosol | 1.1.1.100 | BTG_RS01570 or BTG_RS30120 or BTG_RS09780 or BTG_RS28950 or BTG_RS15140 or BTG_RS25455 | -
12-methyl-3-hydroxy-tetra-decanoyl-ACP hydro-lyase | 12-methyl-3-hydroxy-tetra-decanoyl-ACP -> 12-methyl-trans-tetra-dec-2-enoyl-ACP + H2O | cytosol | 4.2.1.59 | - | -
12-methyl-trans-tetra-dec-2-enoyl-ACPNAD+ oxidoreductase (A-specific) | 12-methyl-trans-tetra-dec-2-enoyl-ACP + H+ + NADH -> 12-methyl-tetra-decanoyl-ACP + NAD+ | cytosol | 1.3.1.9 | BTG_RS14200 | -
12-methyl-tetra-decanoyl-ACPmalonyl-[acyl-carrier-protein] C-acyltransferase (decarboxylating) | 12-methyl-tetra-decanoyl-ACP + H+ + Malonyl-[acyl-carrier protein] -> 14-methyl-3-oxo-hexa-decanoyl-ACP + acyl carrier protein + CO2 | cytosol | 2.3.1.41 | BTG_RS14415 and BTG_RS14410 | -
14-methyl-3-oxo-hexa-decanoyl-ACPNADP+ oxidoreductase | 14-methyl-3-oxo-hexa-decanoyl-ACP + H+ + NADPH <-> 14-methyl-3-hydroxy-hexa-decanoyl-ACP + NADP+ | cytosol | 1.1.1.100 | BTG_RS09780 or BTG_RS30120 or BTG_RS28950 or BTG_RS01570 or BTG_RS15140 or BTG_RS25455 | -
14-methyl-3-hydroxy-hexa-decanoyl-ACP hydro-lyase | 14-methyl-3-hydroxy-hexa-decanoyl-ACP -> 14-methyl-trans-hexa-dec-2-enoyl-ACP + H2O | cytosol | 4.2.1.59 | - | -
14-methyl-trans-hexa-dec-2-enoyl-ACPNAD+ oxidoreductase (A-specific) | 14-methyl-trans-hexa-dec-2-enoyl-ACP + H+ + NADH -> 14-methyl-hexa-decanoyl-ACP + NAD+ | cytosol | 1.3.1.9 | BTG_RS14200 | -
enoyl-[acyl-carrier-protein] reductase (NADH) (n-C10:0) | H+ + NADH + trans-Dec-2-enoyl-[acyl-carrier protein] -> Decanoyl-ACP (n-C10:0ACP) + NAD+ | cytosol | 1.3.1.9 | BTG_RS14200 | -
3-oxoacyl-[acyl-carrier-protein] synthase (n-C12:0) | Decanoyl-ACP (n-C10:0ACP) + H+ + Malonyl-[acyl-carrier protein] -> 3-Oxododecanoyl-[acyl-carrier protein] + acyl carrier protein + CO2 | cytosol | 2.3.1.41 | BTG_RS14410 and BTG_RS14415 | -
3-oxoacyl-[acyl-carrier-protein] reductase (n-C12:0) | 3-Oxododecanoyl-[acyl-carrier protein] + H+ + NADPH <-> (R)-3-Hydroxydodecanoyl-[acyl-carrier protein] + NADP+ | cytosol | 1.1.1.100 | BTG_RS01570 or BTG_RS28950 or BTG_RS30120 or BTG_RS09780 or BTG_RS25455 or BTG_RS15140 | -
10-methyl-trans-undec-2-enoyl-ACPNAD+ oxidoreductase (A-specific) | 10-methyl-trans-undec-2-enoyl-ACP + H+ + NADH -> 10-methyl-undecanoyl-ACP + NAD+ | cytosol | 1.3.1.9 | BTG_RS14200 | -
10-methyl-undecanoyl-ACPmalonyl-[acyl-carrier-protein] C-acyltransferase (decarboxylating) | 10-methyl-undecanoyl-ACP + H+ + Malonyl-[acyl-carrier protein] -> 12-methyl-3-oxo-tridecanoyl-ACP + acyl carrier protein + CO2 | cytosol | 2.3.1.41 | BTG_RS14410 and BTG_RS14415 | -
12-methyl-3-oxo-tridecanoyl-ACPNADP+ oxidoreductase | 12-methyl-3-oxo-tridecanoyl-ACP + H+ + NADPH <-> 12-methyl-3-hydroxy-tridecanoyl-ACP + NADP+ | cytosol | 1.1.1.100 | BTG_RS25455 or BTG_RS15140 or BTG_RS28950 or BTG_RS30120 or BTG_RS09780 or BTG_RS01570 | -
enoyl-[acyl-carrier-protein] reductase (NADH) (n-C12:0) | H+ + NADH + trans-Dodec-2-enoyl-[acyl-carrier protein] -> Dodecanoyl-ACP (n-C12:0ACP) + NAD+ | cytosol | 1.3.1.9 | BTG_RS14200 | -
3-oxoacyl-[acyl-carrier-protein] synthase (n-C14:0) | Dodecanoyl-ACP (n-C12:0ACP) + H+ + Malonyl-[acyl-carrier protein] -> 3-Oxotetradecanoyl-[acyl-carrier protein] + acyl carrier protein + CO2 | cytosol | 2.3.1.41 | BTG_RS14415 and BTG_RS14410 | -
3-oxoacyl-[acyl-carrier-protein] reductase (n-C14:0) | 3-Oxotetradecanoyl-[acyl-carrier protein] + H+ + NADPH <-> (R)-3-Hydroxytetradecanoyl-[acyl-carrier protein] + NADP+ | cytosol | 1.1.1.100 | BTG_RS25455 or BTG_RS15140 or BTG_RS01570 or BTG_RS30120 or BTG_RS09780 or BTG_RS28950 | -
12-methyl-trans-tridec-2-enoyl-ACPNAD+ oxidoreductase (A-specific) | 12-methyl-trans-tridec-2-enoyl-ACP + H+ + NADH -> 12-methyl-tridecanoyl-ACP + NAD+ | cytosol | 1.3.1.9 | BTG_RS14200 | -
12-methyl-tridecanoyl-ACPmalonyl-[acyl-carrier-protein] C-acyltransferase (decarboxylating) | 12-methyl-tridecanoyl-ACP + H+ + Malonyl-[acyl-carrier protein] -> 14-methyl-3-oxo-pentadecanoyl-ACP + acyl carrier protein + CO2 | cytosol | 2.3.1.41 | BTG_RS14415 and BTG_RS14410 | -
14-methyl-3-oxo-pentadecanoyl-ACPNADP+ oxidoreductase | 14-methyl-3-oxo-pentadecanoyl-ACP + H+ + NADPH <-> 14-methyl-3-hydroxy-pentadecanoyl-ACP + NADP+ | cytosol | 1.1.1.100 | BTG_RS30120 or BTG_RS28950 or BTG_RS09780 or BTG_RS01570 or BTG_RS25455 or BTG_RS15140 | -
enoyl-[acyl-carrier-protein] reductase (NADH) (n-C14:0) | H+ + NADH + trans-Tetradec-2-enoyl-[acyl-carrier protein] -> Myristoyl-ACP (n-C14:0ACP) + NAD+ | cytosol | 1.3.1.9 | BTG_RS14200 | -
3-oxoacyl-[acyl-carrier-protein] synthase (n-C16:0) | H+ + Malonyl-[acyl-carrier protein] + Myristoyl-ACP (n-C14:0ACP) -> 3-Oxohexadecanoyl-[acyl-carrier protein] + acyl carrier protein + CO2 | cytosol | 2.3.1.41 | BTG_RS14415 and BTG_RS14410 | -
3-oxoacyl-[acyl-carrier-protein] reductase (n-C16:0) | 3-Oxohexadecanoyl-[acyl-carrier protein] + H+ + NADPH <-> R-3-hydroxypalmitoyl-[acyl-carrier protein] + NADP+ | cytosol | 1.1.1.100 | BTG_RS25455 or BTG_RS15140 or BTG_RS09780 or BTG_RS30120 or BTG_RS28950 or BTG_RS01570 | -
14-methyl-trans-pentadec-2-enoyl-ACPNAD+ oxidoreductase (A-specific) | 14-methyl-trans-pentadec-2-enoyl-ACP + H+ + NADH -> 14-methyl-pentadecanoyl-ACP + NAD+ | cytosol | 1.3.1.9 | BTG_RS14200 | -
enoyl-[acyl-carrier-protein] reductase (NADH) (n-C16:0) | H+ + NADH + trans-Hexadec-2-enoyl-[acyl-carrier protein] -> NAD+ + Palmitoyl-ACP (n-C16:0ACP) | cytosol | 1.3.1.9 | BTG_RS14200 | -
3-oxoacyl-[acyl-carrier-protein] synthase (n-C18:0) | H+ + Malonyl-[acyl-carrier protein] + Palmitoyl-ACP (n-C16:0ACP) -> 3-Oxooctadecanoyl-[acyl-carrier protein] + acyl carrier protein + CO2 | cytosol | 2.3.1.41 | BTG_RS14415 and BTG_RS14410 | -
3-oxoacyl-[acyl-carrier-protein] reductase (n-C18:0) | 3-Oxooctadecanoyl-[acyl-carrier protein] + H+ + NADPH <-> (R)-3-Hydroxyoctadecanoyl-[acyl-carrier protein] + NADP+ | cytosol | 1.1.1.100 | BTG_RS01570 or BTG_RS09780 or BTG_RS30120 or BTG_RS28950 or BTG_RS25455 or BTG_RS15140 | -
enoyl-[acyl-carrier-protein] reductase (NADH) (n-C18:0) | H+ + NADH + trans-octadec-2-enoyl-[acyl-carrier protein] -> NAD+ + Octadecanoyl-ACP (n-C18:0ACP) | cytosol | 1.3.1.9 | BTG_RS14200 | -
enoyl-[acyl-carrier-protein] reductase (NADH) (n-C4:0) | But-2-enoyl-[acyl-carrier protein] + H+ + NADH -> Butyryl-ACP (n-C4:0ACP) + NAD+ | cytosol | 1.3.1.9 | BTG_RS14200 | -
3-oxoacyl-[acyl-carrier-protein] synthase (n-C6:0) | Butyryl-ACP (n-C4:0ACP) + H+ + Malonyl-[acyl-carrier protein] -> 3-Oxohexanoyl-[acyl-carrier protein] + acyl carrier protein + CO2 | cytosol | 2.3.1.41 | BTG_RS14415 and BTG_RS14410 | -
3-oxoacyl-[acyl-carrier-protein] reductase (n-C6:0) | 3-Oxohexanoyl-[acyl-carrier protein] + H+ + NADPH <-> (R)-3-Hydroxyhexanoyl-[acyl-carrier protein] + NADP+ | cytosol | 1.1.1.100 | BTG_RS30120 or BTG_RS09780 or BTG_RS28950 or BTG_RS01570 or BTG_RS25455 or BTG_RS15140 | -
4-methyl-trans-pent-2-enoyl-ACPNAD+ oxidoreductase (A-specific) | 4-methyl-trans-pent-2-enoyl-ACP + H+ + NADH -> 4-methyl-pentanoyl-ACP + NAD+ | cytosol | 1.3.1.9 | BTG_RS14200 | -
4-methyl-pentanoyl-ACPmalonyl-[acyl-carrier-protein] C-acyltransferase (decarboxylating) | 4-methyl-pentanoyl-ACP + H+ + Malonyl-[acyl-carrier protein] -> 6-methyl-3-oxo-heptanoyl-ACP + acyl carrier protein + CO2 | cytosol | 2.3.1.41 | BTG_RS14410 and BTG_RS14415 | -
6-methyl-3-oxo-heptanoyl-ACPNADP+ oxidoreductase | 6-methyl-3-oxo-heptanoyl-ACP + H+ + NADPH <-> 6-methyl-3-hydroxy-heptanoyl-ACP + NADP+ | cytosol | 1.1.1.100 | BTG_RS25455 or BTG_RS15140 or BTG_RS01570 or BTG_RS28950 or BTG_RS30120 or BTG_RS09780 | -
enoyl-[acyl-carrier-protein] reductase (NADH) (n-C6:0) | H+ + NADH + trans-Hex-2-enoyl-[acyl-carrier protein] -> Hexanoyl-ACP (n-C6:0ACP) + NAD+ | cytosol | 1.3.1.9 | BTG_RS14200 | -
3-oxoacyl-[acyl-carrier-protein] synthase (n-C8:0) | H+ + Hexanoyl-ACP (n-C6:0ACP) + Malonyl-[acyl-carrier protein] -> 3-Oxooctanoyl-[acyl-carrier protein] + acyl carrier protein + CO2 | cytosol | 2.3.1.41 | BTG_RS14415 and BTG_RS14410 | -
3-oxoacyl-[acyl-carrier-protein] reductase (n-C8:0) | 3-Oxooctanoyl-[acyl-carrier protein] + H+ + NADPH <-> (R)-3-Hydroxyoctanoyl-[acyl-carrier protein] + NADP+ | cytosol | 1.1.1.100 | BTG_RS01570 or BTG_RS30120 or BTG_RS28950 or BTG_RS09780 or BTG_RS25455 or BTG_RS15140 | -
6-methyl-trans-hept-2-enoyl-ACPNAD+ oxidoreductase (A-specific) | 6-methyl-trans-hept-2-enoyl-ACP + H+ + NADH -> 6-methyl-heptanoyl-ACP + NAD+ | cytosol | 1.3.1.9 | BTG_RS14200 | -
6-methyl-heptanoyl-ACPmalonyl-[acyl-carrier-protein] C-acyltransferase (decarboxylating) | 6-methyl-heptanoyl-ACP + H+ + Malonyl-[acyl-carrier protein] -> 8-methyl-3-oxo-nonanoyl-ACP + acyl carrier protein + CO2 | cytosol | 2.3.1.41 | BTG_RS14410 and BTG_RS14415 | -
8-methyl-3-oxo-nonanoyl-ACPNADP+ oxidoreductase | 8-methyl-3-oxo-nonanoyl-ACP + H+ + NADPH <-> 8-methyl-3-hydroxy-nonanoyl-ACP + NADP+ | cytosol | 1.1.1.100 | BTG_RS09780 or BTG_RS30120 or BTG_RS28950 or BTG_RS01570 or BTG_RS15140 or BTG_RS25455 | -
enoyl-[acyl-carrier-protein] reductase (NADH) (n-C8:0) | H+ + NADH + trans-Oct-2-enoyl-[acyl-carrier protein] -> NAD+ + Octanoyl-ACP (n-C8:0ACP) | cytosol | 1.3.1.9 | BTG_RS14200 | -
3-oxoacyl-[acyl-carrier-protein] synthase (n-C10:0) | H+ + Malonyl-[acyl-carrier protein] + Octanoyl-ACP (n-C8:0ACP) -> 3-Oxodecanoyl-[acyl-carrier protein] + acyl carrier protein + CO2 | cytosol | 2.3.1.41 | BTG_RS14415 and BTG_RS14410 | -
3-oxoacyl-[acyl-carrier-protein] reductase (n-C10:0) | 3-Oxodecanoyl-[acyl-carrier protein] + H+ + NADPH <-> (R)-3-Hydroxydecanoyl-[acyl-carrier protein] + NADP+ | cytosol | 1.1.1.100 | BTG_RS15140 or BTG_RS25455 or BTG_RS01570 or BTG_RS30120 or BTG_RS09780 or BTG_RS28950 | -
8-methyl-trans-non-2-enoyl-ACPNAD+ oxidoreductase (A-specific) | 8-methyl-trans-non-2-enoyl-ACP + H+ + NADH -> 8-methyl-nonanoyl-ACP + NAD+ | cytosol | 1.3.1.9 | BTG_RS14200 | -
8-methyl-nonanoyl-ACPmalonyl-[acyl-carrier-protein] C-acyltransferase (decarboxylating) | 8-methyl-nonanoyl-ACP + H+ + Malonyl-[acyl-carrier protein] -> 10-methyl-3-oxo-undecanoyl-ACP + acyl carrier protein + CO2 | cytosol | 2.3.1.41 | BTG_RS14415 and BTG_RS14410 | -
10-methyl-3-oxo-undecanoyl-ACPNADP+ oxidoreductase | 10-methyl-3-oxo-undecanoyl-ACP + H+ + NADPH <-> 10-methyl-3-hydroxy-undecanoyl-ACP + NADP+ | cytosol | 1.1.1.100 | BTG_RS01570 or BTG_RS09780 or BTG_RS30120 or BTG_RS28950 or BTG_RS15140 or BTG_RS25455 | -
3-hydroxyacyl-CoA dehydratase (3-hydroxyisobutyryl-CoA) | 2-Methylprop-2-enoyl-CoA + H2O -> (S)-3-Hydroxyisobutyryl-CoA | cytosol | 4.2.1.17 | BTG_RS25945 | -
3-hydroxyacyl-CoA ((R)-3-hydroxybutanoyl-CoA) | (R)-3-hydroxybutanoyl-CoA(4-) <-> crotonoyl-CoA(4-) + H2O | cytosol | 4.2.1.55 | BTG_RS16180 or BTG_RS13715 | -
3-hydroxyacyl-CoA dehydratase (3-hydroxybutanoyl-CoA) | (S)-3-hydroxybutanoyl-CoA(4-) <-> crotonoyl-CoA(4-) + H2O | cytosol | 4.2.1.17 | BTG_RS25945 | -
2-Methylprop-2-enoyl-CoA (2-Methylbut-2-enoyl-CoA) | 2-methylcrotonoyl-CoA(4-) + H2O <-> (2S,3S)-3-hydroxy-2-methylbutanoyl-CoA(4-) | cytosol | 4.2.1.17 | BTG_RS25945 or BTG_RS23215 | -
3-hydroxyacyl-CoA dehydrogenase (2-Methylacetoacetyl-CoA) | (2S,3S)-3-hydroxy-2-methylbutanoyl-CoA(4-) + NAD+ <-> 2-methylacetoacetyl-CoA(4-) + H+ + NADH | cytosol | 1.1.1.35 | BTG_RS23215 and BTG_RS23215 | -
Fatty-Acid- Coenzyme A Ligase (Tetradecanoate) | ATP + CoA + tetradecanoate (n-C14:0) -> AMP + Diphosphate + Tetradecanoyl-CoA (n-C14:0CoA) | cytosol | 6.2.1.3 | BTG_RS01200 or BTG_RS16220 or BTG_RS05845 or BTG_RS16065 or BTG_RS25935 or BTG_RS15015 or BTG_RS02385 | -
C160 Fatty Acid Activation | ATP + CoA + Hexadecanoate (n-C16:0) -> AMP + Palmitoyl-CoA (n-C16:0CoA) + Diphosphate | cytosol | 6.2.1.3 | (BTG_RS02385 or BTG_RS25935 or BTG_RS15015 or BTG_RS05845 or BTG_RS16065 or BTG_RS01200 or BTG_RS16220) or BTG_RS06760 | -
Fatty-Acid- Coenzyme A Ligase (Hexadecenoate) | ATP + CoA + Hexadecenoate (n-C16:1) <-> AMP + Hexadecenoyl-CoA (n-C16:1CoA) + Diphosphate | cytosol | - | BTG_RS01200 or BTG_RS16220 or BTG_RS05845 or BTG_RS16065 or BTG_RS15015 or BTG_RS25935 or BTG_RS02385 | -
C180 Fatty Acid Activation | ATP + CoA + octadecanoate (n-C18:0) -> AMP + Diphosphate + Stearoyl-CoA (n-C18:0CoA) | cytosol | 6.2.1.3 | BTG_RS25935 or BTG_RS15015 or BTG_RS02385 or BTG_RS16220 or BTG_RS01200 or BTG_RS16065 or BTG_RS05845 | -
C181 Fatty Acid Activation | ATP + CoA + octadecenoate (n-C18:1) -> AMP + Octadecenoyl-CoA (n-C18:1CoA) + Diphosphate | cytosol | 6.2.1.3 | BTG_RS25935 or BTG_RS15015 or BTG_RS02385 or BTG_RS01200 or BTG_RS16220 or BTG_RS05845 or BTG_RS16065 | -
fatty-acid--CoA ligase (ANTEISO15) | ATP + CoA + Fatty acid (Anteiso-C15:0) <-> fa4coa,Anteiso-C15:0 CoA Anteisopentadecanoyl-CoA + AMP + Diphosphate | cytosol | 6.2.1.3 | BTG_RS02385 or BTG_RS25935 or BTG_RS15015 or BTG_RS16065 or BTG_RS05845 or BTG_RS16220 or BTG_RS01200 | -
fatty-acid--CoA ligase (ANTEISO17) | ATP + CoA + Fatty acid (Anteiso-C17:0) <-> fa12coa,Anteiso-C17:0 CoA Anteisoheptadecanoyl-CoA + AMP + Diphosphate | cytosol | 6.2.1.3 | BTG_RS01200 or BTG_RS16220 or BTG_RS05845 or BTG_RS16065 or BTG_RS25935 or BTG_RS15015 or BTG_RS02385 | -
fatty-acid--CoA ligase (ISO14) | ATP + CoA + Fatty acid (Iso-C14:0) <-> AMP + fa1coa,Iso-C14:0 CoA Isotetradecanoyl-CoA + Diphosphate | cytosol | 6.2.1.3 | BTG_RS16065 or BTG_RS05845 or BTG_RS16220 or BTG_RS01200 or BTG_RS02385 or BTG_RS15015 or BTG_RS25935 | -
fatty-acid--CoA ligase (ISO15) | ATP + CoA + Fatty acid (Iso-C15:0) <-> AMP + fa3coa,Iso-C15:0 CoA Isopentadecanoyl-CoA + Diphosphate | cytosol | 6.2.1.3 | BTG_RS16220 or BTG_RS01200 or BTG_RS16065 or BTG_RS05845 or BTG_RS25935 or BTG_RS15015 or BTG_RS02385 | -
fatty-acid--CoA ligase (ISO16) | ATP + CoA + Fatty acid (iso-C16:0) <-> AMP + fa6coa,Iso-C16:0 CoA Isohexadecanoyl-CoA + Diphosphate | cytosol | 6.2.1.3 | BTG_RS02385 or BTG_RS25935 or BTG_RS15015 or BTG_RS05845 or BTG_RS16065 or BTG_RS01200 or BTG_RS16220 | -
fatty-acid--CoA ligase (ISO17) | ATP + CoA + Fatty acid (Iso-C17:0) <-> AMP + fa11coa, Iso-C17:0 CoA Isoheptadecanoyl-CoA + Diphosphate | cytosol | 6.2.1.3 | BTG_RS16065 or BTG_RS05845 or BTG_RS16220 or BTG_RS01200 or BTG_RS02385 or BTG_RS15015 or BTG_RS25935 | -
3-hydroxyacyl-CoA dehydrogenase (acetoacetyl-CoA) | Acetoacetyl-CoA + H+ + NADH <-> (S)-3-hydroxybutanoyl-CoA(4-) + NAD+ | cytosol | 1.1.1.35 | BTG_RS23215 and BTG_RS23215 | -
3-hydroxyacyl-CoA dehydrogenase (3-oxohexanoyl-CoA) | 3-Oxohexanoyl-CoA + H+ + NADH <-> (S)-3-Hydroxyhexanoyl-CoA + NAD+ | cytosol | 1.1.1.35 | BTG_RS23215 and BTG_RS23215 | -
3-hydroxyacyl-CoA dehydrogenase (3-oxooctanoyl-CoA) | 3-Oxooctanoyl-CoA + H+ + NADH <-> (S)-3-Hydroxyoctanoyl-CoA + NAD+ | cytosol | 1.1.1.35 | BTG_RS23215 and BTG_RS23215 | -
3-hydroxyacyl-CoA dehydratase (3-hydroxyoctanoyl-CoA) | (S)-3-Hydroxyoctanoyl-CoA <-> H2O + trans-Oct-2-enoyl-CoA | cytosol | 4.2.1.17 | BTG_RS25945 | -
3-hydroxyacyl-CoA dehydrogenase (3-oxodecanoyl-CoA) | 3-Oxodecanoyl-CoA + H+ + NADH <-> (S)-3-Hydroxydecanoyl-CoA + NAD+ | cytosol | 1.1.1.35 | BTG_RS23215 and BTG_RS23215 | -
3-hydroxyacyl-CoA dehydratase (3-hydroxydecanoyl-CoA) | (S)-3-Hydroxydecanoyl-CoA <-> trans-Dec-2-enoyl-CoA + H2O | cytosol | 4.2.1.17 | BTG_RS25945 | -
3-hydroxyacyl-CoA dehydrogenase (3-oxododecanoyl-CoA) | 3-Oxododecanoyl-CoA + H+ + NADH <-> (S)-3-Hydroxydodecanoyl-CoA + NAD+ | cytosol | 1.1.1.35 | BTG_RS23215 and BTG_RS23215 | -
3-hydroxyacyl-CoA dehydratase (3-hydroxydodecanoyl-CoA) | (S)-3-Hydroxydodecanoyl-CoA <-> trans-Dodec-2-enoyl-CoA + H2O | cytosol | 4.2.1.17 | BTG_RS25945 | -
3-hydroxyacyl-CoA dehydrogenase (3-oxotetradecanoyl-CoA) | 3-Oxotetradecanoyl-CoA + H+ + NADH <-> (S)-3-Hydroxytetradecanoyl-CoA + NAD+ | cytosol | 1.1.1.35 | BTG_RS23215 and BTG_RS23215 | -
3-hydroxyacyl-CoA dehydratase (3-hydroxytetradecanoyl-CoA) | (S)-3-Hydroxytetradecanoyl-CoA <-> H2O + trans-Tetradec-2-enoyl-CoA | cytosol | 4.2.1.17 | BTG_RS25945 | -
3-hydroxyacyl-CoA dehydrogenase (3-oxohexadecanoyl-CoA) | 3-oxopalmitoyl-CoA(4-) + H+ + NADH <-> (S)-3-Hydroxyhexadecanoyl-CoA + NAD+ | cytosol | 1.1.1.35 | BTG_RS23215 and BTG_RS23215 | -
3-hydroxyacyl-CoA dehydratase (3-hydroxyhexadecanoyl-CoA) | (S)-3-Hydroxyhexadecanoyl-CoA <-> H2O + trans-Hexadec-2-enoyl-CoA | cytosol | 4.2.1.17 | BTG_RS25945 | -
3-hydroxyadipyl-CoA dehydrogenase (NADH) | (3S)-3-Hydroxyadipyl-CoA + NAD+ -> H+ + NADH + 3-Oxoadipyl-CoA | cytosol | 1.1.1.35 | BTG_RS23215 and BTG_RS23215 | -
beta-ketoacyl-ACP synthase | Acetyl-ACP + H+ + Malonyl-[acyl-carrier protein] -> acyl carrier protein + Acetoacetyl-ACP + CO2 | cytosol | 2.3.1.41 | BTG_RS14415 and BTG_RS14410 | -
3-oxoacyl-[acyl-carrier-protein] reductase (n-C4:0) | Acetoacetyl-ACP + H+ + NADPH <-> (3R)-3-Hydroxyacyl-[acyl-carrier protein] + NADP+ | cytosol | 1.1.1.100 | BTG_RS15140 or BTG_RS25455 or BTG_RS01570 or BTG_RS09780 or BTG_RS30120 or BTG_RS28950 | -

Genes: BTG_RS15140, BTG_RS25455, BTG_RS01570, BTG_RS30120, BTG_RS09780, BTG_RS28950, BTG_RS14415, BTG_RS14410, BTG_RS14200, BTG_RS25945, BTG_RS16180, BTG_RS13715, BTG_RS23215, BTG_RS01200, BTG_RS16220, BTG_RS05845, BTG_RS16065, BTG_RS25935, BTG_RS15015, BTG_RS02385, BTG_RS06760

Subsystem: Fatty acid synthesis